Biosynthesis of nucleotide sugars - Leishmania panamensis
KEGG pathway lpan01250
Organism: Leishmania panamensis (Eukaryotes > Protists > Euglenozoa > Kinetoplasts)
The steps and any description are KEGG's general ones. This genome's genes are matched to them by orthology.
Only part of this genome's gene assignments is listed here.
Class: Pathway map

GDP-Man biosynthesis, Man => GDP-Man (module M01015, complete in this genome)
(1) D-Mannose => D-Mannose 6-phosphate. ATP + D-Mannose <=> ADP + D-Mannose 6-phosphate (R01326, EC 2.7.1.1). Catalysed by hexokinase: LPMP_210280.
(2) D-Mannose 6-phosphate <=> D-Mannose 1-phosphate (R01818, EC 5.4.2.8). Catalysed by phosphomannomutase: PMM (LPMP_352040).
(3) D-Mannose 1-phosphate => GDP-mannose. GTP + D-Mannose 1-phosphate <=> Diphosphate + GDP-mannose (R00885, EC 2.7.7.13). Catalysed by mannose-1-phosphate guanylyltransferase: GDPMP (LPMP_230120).

UDP-Glc biosynthesis, Glc => UDP-Glc (module M00549, complete in this genome)
(1) alpha-D-Glucose => alpha-D-Glucose 6-phosphate. ATP + alpha-D-Glucose <=> ADP + alpha-D-Glucose 6-phosphate (R01786, EC 2.7.1.1). Catalysed by hexokinase: LPMP_210280.
(2) alpha-D-Glucose 6-phosphate => D-Glucose 1-phosphate. Reaction R00959.
(3) D-Glucose 1-phosphate => UDP-glucose. UTP + D-Glucose 1-phosphate <=> Diphosphate + UDP-glucose (R00289, EC 2.7.7.64). Catalysed by UDP-sugar pyrophosphorylase: USP (LPMP_171130).

GDP-L-Fuc biosynthesis, L-Fuc => GDP-L-Fuc (module M01001, complete in this genome)
(1) L-Fucose => L-Fucose 1-phosphate. ATP + L-Fucose <=> ADP + L-Fucose 1-phosphate (R03161, EC 2.7.1.52). Catalysed by arabinokinase / fucokinase / arabinose-1-phosphate guanylyltransferase / fucose-1-phosphate guanylyltransferase: LPMP_160480.
(2) L-Fucose 1-phosphate => GDP-L-fucose. GTP + L-Fucose 1-phosphate <=> Diphosphate + GDP-L-fucose (R01951, EC 2.7.7.30). Catalysed by arabinokinase / fucokinase / arabinose-1-phosphate guanylyltransferase / fucose-1-phosphate guanylyltransferase: LPMP_160480.

Further reactions
  D-Fructose 6-phosphate => D-Glucosamine 6-phosphate. L-Glutamine + D-Fructose 6-phosphate <=> L-Glutamate + D-Glucosamine 6-phosphate (R00768, EC 2.6.1.16). Catalysed by glutamine---fructose-6-phosphate transaminase (isomerizing): LPMP_060920.
  D-Fructose 6-phosphate <=> D-Mannose 6-phosphate. D-Mannose 6-phosphate <=> D-Fructose 6-phosphate (R00772, EC 5.3.1.8). Catalysed by mannose-6-phosphate isomerase: PMI (LPMP_321670).
  UDP-glucose => UDP-4-dehydro-6-deoxy-D-glucose. UDP-glucose <=> UDP-4-dehydro-6-deoxy-D-glucose + H2O (R00293, EC 4.2.1.76). Catalysed by UDP-glucose 4,6-dehydratase: LPMP_262190.
  D-Glucuronate 1-phosphate => UDP-glucuronate. UTP + D-Glucuronate 1-phosphate <=> Diphosphate + UDP-glucuronate (R01381, EC 2.7.7.64). Catalysed by UDP-sugar pyrophosphorylase: USP.
  alpha-D-Galactose => alpha-D-Galactose 1-phosphate. ATP + alpha-D-Galactose <=> ADP + alpha-D-Galactose 1-phosphate (R01092, EC 2.7.1.6). Catalysed by galactokinase: LPMP_342580.
  beta-L-Arabinose 1-phosphate => UDP-L-arabinose. UTP + beta-L-Arabinose 1-phosphate <=> Diphosphate + UDP-L-arabinose (R03077, EC 2.7.7.64). Catalysed by UDP-sugar pyrophosphorylase: USP.
  UDP-alpha-D-galactose <=> UDP-alpha-D-galactofuranose (R00505, EC 5.4.99.9). Catalysed by UDP-galactopyranose mutase: GLF (LPMP_180190).
  alpha-D-Glucose 6-phosphate <=> D-Fructose 6-phosphate (R13199, EC 5.3.1.9). Catalysed by glucose-6-phosphate isomerase: PGI (LPMP_120540).
  D-Fructose => D-Fructose 6-phosphate. ATP + D-Fructose <=> ADP + D-Fructose 6-phosphate (R00760, EC 2.7.1.1). Catalysed by hexokinase: LPMP_210280.
  D-Glucosamine => D-Glucosamine 6-phosphate. ATP + D-Glucosamine <=> ADP + D-Glucosamine 6-phosphate (R01961, EC 2.7.1.1). Catalysed by hexokinase: LPMP_210280.
  D-Arabinose => alpha-D-Arabinopyranose 1-phosphate. ATP + D-Arabinose <=> ADP + alpha-D-Arabinopyranose 1-phosphate (R12824, EC 2.7.1.-). Catalysed by arabinokinase / fucokinase / arabinose-1-phosphate guanylyltransferase / fucose-1-phosphate guanylyltransferase: LPMP_160480.
  alpha-D-Arabinopyranose 1-phosphate => GDP-D-arabinopyranose. GTP + alpha-D-Arabinopyranose 1-phosphate <=> Diphosphate + GDP-D-arabinopyranose (R12825, EC 2.7.7.-). Catalysed by arabinokinase / fucokinase / arabinose-1-phosphate guanylyltransferase / fucose-1-phosphate guanylyltransferase: LPMP_160480.

Modules complete in this genome
  UDP-Glc biosynthesis, Glc => UDP-Glc (M00549)
  UDP-GlcNAc biosynthesis, eukaryotes, Fru-6P => UDP-GlcNAc (M00892)
  UDP-Galf biosynthesis, UDP-Glc => UDP-Galf (M01004)
  GDP-Man biosynthesis, Man => GDP-Man (M01015)
  GDP-L-Fuc biosynthesis, L-Fuc => GDP-L-Fuc (M01001)
  GDP-Man biosynthesis, Fru-6P => GDP-Man (M01000)
